380_genome (pavan-kumar-s/community_modelling): L-cysteine biosynthesis IX (Trichomonas vaginalis)
Organism: an organism or community that the file does not name
3 reactions and 2 genes.

- O-Acetyl-L-serine + H2S => Acetate + L-Cysteine in the cytosol. O3-acetyl-L-serine:hydrogen-sulfide 2-amino-2-carboxyethyltransferase (EC 2.5.1.47), encoded by NODE_4_62956_63873.
- 2-Oxoglutarate + phosphoserine <=> L-Glutamate + 3-Phosphonooxypyruvate in the cytosol. 3-Phosphoserine:2-oxoglutarate aminotransferase (EC 2.6.1.52), encoded by NODE_4_187051_188118.
- 2-Oxoglutarate + 4-(Phosphonooxy)-threonine <=> L-Glutamate + 2-Oxo-3-hydroxy-4-phosphobutanoate in the cytosol. O-Phospho-4-hydroxy-L-threonine:2-oxoglutarate aminotransferase (EC 2.6.1.52), encoded by NODE_4_187051_188118.